AGORA2 Pseudomonas fluorescens Q2 87, a genome-scale metabolic model of Pseudomonas fluorescens Q2 87: subsystems with one or two reactions
Reactions are grouped by the subsystem they have in other AGORA2 strains.

Carbon fixation pathways in prokaryotes
1. 3-Hydroxypropionyl-CoA hydro-lyase (3HPCOAHL)
   3-hydroxypropanoyl-CoA(4-) <-> Water + acryloyl-CoA(4-)  (cytoplasm)
   Genes: PFLQ2_RS09970 or PFLQ2_RS22255 or PFLQ2_RS01330

Aminobenzoate degradation
1. Acylamide aminohydrolase (BZAMAH), EC 3.5.1.4
   Benzamide + Water -> benzoate + Ammonium  (cytoplasm)
   Genes: PFLQ2_RS24680 or PFLQ2_RS05905

Transport, extracellular
1. Benzamide diffusion extracellular to periplasm (BZAMtex)
   Benzamide [extracellular] <-> Benzamide [periplasm]
2. NADH:flavorubredoxin oxidoreductase (NHFRBO), EC 1.7.1.14
   proton + Nicotinamide adenine dinucleotide - reduced + 2 Nitric oxide -> Water + Nitrous oxide + Nicotinamide adenine dinucleotide  (cytoplasm)
   Genes: PFLQ2_RS12470 or PFLQ2_RS12475

Nucleotide sugar metabolism
1. Glucose-1-Phosphate Thymidylyltransferase (G1PTT), EC 2.7.7.24
   dTTP + D-Glucose 1-phosphate + proton -> dTDP-glucose(2-) + Diphosphate  (cytoplasm)
   Genes: PFLQ2_RS01400
2. DTDPglucose 4, 6-Dehydratase (TDPGDH), EC 4.2.1.46
   dTDP-glucose(2-) -> dTDP-4-dehydro-6-deoxy-alpha-D-glucose(2-) + Water  (cytoplasm)
   Genes: PFLQ2_RS01405 or PFLQ2_RS14295

tRNA Charging
1. glutamyl-tRNA reductase (GLUTRR), EC 1.2.1.70
   L-Glutamyl-tRNA(Glu) + proton + Nicotinamide adenine dinucleotide phosphate - reduced -> L-Glutamate 1-semialdehyde + Nicotinamide adenine dinucleotide phosphate + tRNA (Glu)  (cytoplasm)
   Genes: PFLQ2_RS05330
2. Glutamyl-tRNA synthetase (GLUTRS), EC 6.1.1.17
   ATP + L-glutamate + tRNA (Glu) -> AMP + L-Glutamyl-tRNA(Glu) + Diphosphate  (cytoplasm)
   Genes: PFLQ2_RS19150

Tetrahydrobiopterin metabolism
1. GTP Cyclohydrolase I (GTPCI), EC 3.5.4.16
   GTP + Water -> 7,8-dihydroneopterin 3-triphosphate(4-) + Formate + proton  (cytoplasm)
   Genes: 1038922.3.4131_1.peg or 1038922.3.4689_1.peg or 1038922.3.5576_2.peg
2. Tetrahydrobiopterin-4A-Carbinolamine Dehydratase (THBPT4ACAMDASE)
   4a-hydroxytetrahydrobiopterin -> 6,7-dihydrobiopterin + Water  (cytoplasm)
   Genes: PFLQ2_RS08390

Miscellaneous
1. Carboxylic Acid Dissociation (H2CO3D), EC 4.2.1.1
   Carbon dioxide + Water <-> proton + Bicarbonate  (cytoplasm)
   Genes: PFLQ2_RS27225 or PFLQ2_RS05145

Biosynthesis of siderophore group nonribosomal peptides
1. isochorismatase (ICHORT), EC 3.3.2.1
   Water + Isochorismate -> 2,3-Dihydro-2,3-dihydroxybenzoate + Pyruvate  (cytoplasm)
   Genes: PFLQ2_RS06860 or PFLQ2_RS10750 or PFLQ2_RS20715 or PFLQ2_RS03720 or PFLQ2_RS18130 or PFLQ2_RS14975

Oxidative phosphorylation
1. Inorganic Diphosphatase (PPA), EC 3.6.1.1
   Water + Diphosphate -> proton + 2 hydrogenphosphate  (cytoplasm)
   Genes: PFLQ2_RS04095

Lipoate metabolism
1. RE1944 (RE1944C), EC 2.3.1.65
   ATP + Lipoate <-> lipoyl-AMP(1-) + Diphosphate  (cytoplasm)
   Genes: PFLQ2_RS24450

Selenoamino acid metabolism
1. Selenophosphate Synthase (SELNPS), EC 2.7.9.3
   ATP + Water + Selenide -> AMP + hydrogenphosphate + Selenophosphate  (cytoplasm)
   Genes: PFLQ2_RS10830